One subsystem of Model Exported from COBRA Toolbox (emilpaulitz/PCM), a genome-scale metabolic model of Arabidopsis thaliana: 4 reactions and 1 gene.

reaction | equation | compartment | EC | gene rule | PMID
PRAM_GAR lygase | Adenosine 5-triphosphate + Glycine + 5-phospho-beta-D-ribosylaminium => Adenosine 5-diphosphate + Orthophosphate + H+, proton + 5-phosphoribosylglycineamide | chloroplast | 6.3.4.13 | LOC109824095 | -
5-phosphoribosylamine:diphosphate phospho-alpha-D-ribosyltransferase (glutamate-amidating) | Diphosphate, Pyrophosphate + Glutamate + 5-phospho-beta-D-ribosylaminium <=> H2O, water + Glutamine + 5-Phosphoribosyl 1-pyrophosphate | chloroplast | 2.4.2.14 | - | -
FGAM_L-glutamate amido-ligase | H2O, water + Adenosine 5-triphosphate + Glutamine + 5-phosphoribosyl-formylglycinamide => Adenosine 5-diphosphate + Orthophosphate + Glutamate + H+, proton + 5-phosphoribosyl-N-formyl glycineamidine | chloroplast | 6.3.5.3 | - | -
2-Formamido-5-phospo-ribosyl acetamide cyclo-ligase | Adenosine 5-triphosphate + 5-phosphoribosyl-N-formyl glycineamidine => Adenosine 5-diphosphate + Orthophosphate + H+, proton + 5-Aminoimidazole ribonucleotide | chloroplast | 6.3.3.1 | - | -

Subsystem: MetaCyc:5-aminoimidazole ribonucleotide biosynthesis I